One subsystem of AGORA2 Escherichia coli P0299438 8, a genome-scale metabolic model of Escherichia coli P0299438 8, version 2.01: 1144 reactions (part 2 of 6).

214. AM1c-glucuronide (cyclosporine) diffusion extracellular to periplasm
   AM1c-glucuronide (cyclosporine) [extracellular space] <-> AM1c-glucuronide (cyclosporine) [periplasm]

215. Glucuronate transport in via proton symport AM1c-glucuronide (cyclosporine), periplasmatic
   AM1c-glucuronide (cyclosporine) [periplasm] + proton [periplasm] -> AM1c-glucuronide (cyclosporine) [cytosol] + proton [cytosol]

216. N-(4-Hydroxyphenyl)Propanamide Glucuronide (AM5 Glucuronide) diffusion extracellular to periplasm
   N-(4-Hydroxyphenyl)Propanamide Glucuronide (AM5 Glucuronide) [extracellular space] <-> N-(4-Hydroxyphenyl)Propanamide Glucuronide (AM5 Glucuronide) [periplasm]

217. Glucuronate transport in via proton symport N-(4-Hydroxyphenyl)Propanamide Glucuronide (AM5 Glucuronide), periplasmatic
   N-(4-Hydroxyphenyl)Propanamide Glucuronide (AM5 Glucuronide) [periplasm] + proton [periplasm] -> N-(4-Hydroxyphenyl)Propanamide Glucuronide (AM5 Glucuronide) [cytosol] + proton [cytosol]

218. beta-glucuronidase reaction product export N-(4-Hydroxyphenyl)Propanamide (AM5), periplasmatic
   N-(4-Hydroxyphenyl)Propanamide (AM5) [cytosol] -> N-(4-Hydroxyphenyl)Propanamide (AM5) [periplasm]

219. N-(4-Hydroxyphenyl)Propanamide (AM5) diffusion extracellular to periplasm
   N-(4-Hydroxyphenyl)Propanamide (AM5) [extracellular space] <-> N-(4-Hydroxyphenyl)Propanamide (AM5) [periplasm]

220. Desmethylnoralfentanil Glucuronide (AM6 Glucuronide) diffusion extracellular to periplasm
   Desmethylnoralfentanil Glucuronide (AM6 Glucuronide) [extracellular space] <-> Desmethylnoralfentanil Glucuronide (AM6 Glucuronide) [periplasm]

221. Glucuronate transport in via proton symport Desmethylnoralfentanil Glucuronide (AM6 Glucuronide), periplasmatic
   Desmethylnoralfentanil Glucuronide (AM6 Glucuronide) [periplasm] + proton [periplasm] -> Desmethylnoralfentanil Glucuronide (AM6 Glucuronide) [cytosol] + proton [cytosol]

222. beta-glucuronidase reaction product export Desmethylnoralfentanil (AM6), periplasmatic
   Desmethylnoralfentanil (AM6) [cytosol] -> Desmethylnoralfentanil (AM6) [periplasm]

223. Desmethylnoralfentanil (AM6) diffusion extracellular to periplasm
   Desmethylnoralfentanil (AM6) [extracellular space] <-> Desmethylnoralfentanil (AM6) [periplasm]

224. Carboxylamiodarone Glucuronide (M19) diffusion extracellular to periplasm
   Carboxylamiodarone Glucuronide (M19) [extracellular space] <-> Carboxylamiodarone Glucuronide (M19) [periplasm]

225. Glucuronate transport in via proton symport Carboxylamiodarone Glucuronide (M19), periplasmatic
   Carboxylamiodarone Glucuronide (M19) [periplasm] + proton [periplasm] -> Carboxylamiodarone Glucuronide (M19) [cytosol] + proton [cytosol]

226. beta-glucuronidase reaction product export Carboxylamiodarone (M12), periplasmatic
   Carboxylamiodarone (M12) [cytosol] -> Carboxylamiodarone (M12) [periplasm]

227. Carboxylamiodarone (M12) diffusion extracellular to periplasm
   Carboxylamiodarone (M12) [extracellular space] <-> Carboxylamiodarone (M12) [periplasm]

228. Amiodarone Glucuronide (M16) diffusion extracellular to periplasm
   Amiodarone Glucuronide (M16) [extracellular space] <-> Amiodarone Glucuronide (M16) [periplasm]

229. Glucuronate transport in via proton symport Amiodarone Glucuronide (M16), periplasmatic
   Amiodarone Glucuronide (M16) [periplasm] + proton [periplasm] -> Amiodarone Glucuronide (M16) [cytosol] + proton [cytosol]

230. beta-glucuronidase reaction product export Amiodarone, periplasmatic
   Amiodarone [cytosol] -> Amiodarone [periplasm]

231. Amiodarone diffusion extracellular to periplasm
   Amiodarone [extracellular space] <-> Amiodarone [periplasm]

232. Amantadine M6 Glucuronide diffusion extracellular to periplasm
   Amantadine M6 Glucuronide [extracellular space] <-> Amantadine M6 Glucuronide [periplasm]

233. Glucuronate transport in via proton symport Amantadine M6 Glucuronide, periplasmatic
   Amantadine M6 Glucuronide [periplasm] + proton [periplasm] -> Amantadine M6 Glucuronide [cytosol] + proton [cytosol]

234. beta-glucuronidase reaction product export Oxidation Product Of M3 M6, periplasmatic
   Oxidation Product Of M3 M6 [cytosol] -> Oxidation Product Of M3 M6 [periplasm]

235. Oxidation Product Of M3 M6 diffusion extracellular to periplasm
   Oxidation Product Of M3 M6 [extracellular space] <-> Oxidation Product Of M3 M6 [periplasm]

236. 4-Aminobenzoylglycine Glucuronide diffusion extracellular to periplasm
   4-Aminobenzoylglycine Glucuronide [extracellular space] <-> 4-Aminobenzoylglycine Glucuronide [periplasm]

237. Glucuronate transport in via proton symport 4-Aminobenzoylglycine Glucuronide, periplasmatic
   4-Aminobenzoylglycine Glucuronide [periplasm] + proton [periplasm] -> 4-Aminobenzoylglycine Glucuronide [cytosol] + proton [cytosol]

238. beta-glucuronidase reaction product export 4-Aminobenzoylglycine, periplasmatic
   4-Aminobenzoylglycine [cytosol] -> 4-Aminobenzoylglycine [periplasm]

239. 4-Aminobenzoylglycine diffusion extracellular to periplasm
   4-Aminobenzoylglycine [extracellular space] <-> 4-Aminobenzoylglycine [periplasm]

240. 7-Amino Nitrozepam diffusion extracellular to periplasm
   7-Amino Nitrozepam [extracellular space] <-> 7-Amino Nitrozepam [periplasm]

241. L-arabinose diffusion extracellular to periplasm
   L-arabinose [extracellular space] <-> L-arabinose [periplasm]

242. L-arabinose transport via ABC system, periplasmatic, EC 3.6.3.17
   L-arabinose [periplasm] + ATP [cytosol] + Water [cytosol] -> ADP [cytosol] + L-arabinose [cytosol] + proton [cytosol] + hydrogenphosphate [cytosol]

243. Arbutin diffusion extracellular to periplasm
   Arbutin [extracellular space] <-> Arbutin [periplasm]

244. arbutin transport via PEP:Pyr PTS, periplasmatic
   Arbutin [periplasm] + Phosphoenolpyruvate [cytosol] -> Arbutin 6-phosphate [cytosol] + Pyruvate [cytosol]

245. L-arginine diffusion extracellular to periplasm
   L-arginine [extracellular space] <-> L-arginine [periplasm]

246. Y+Lat2 Utilized Transport, periplasmatic
   L-arginine [periplasm] + Ornithine [cytosol] <-> L-arginine [cytosol] + Ornithine [periplasm]

247. ornithine transport via ABC system, periplasmatic, EC 3.6.3.21
   ATP [cytosol] + Water [cytosol] + Ornithine [periplasm] -> ADP [cytosol] + proton [cytosol] + Ornithine [cytosol] + hydrogenphosphate [cytosol]

248. putrescine/ornithine antiporter, periplasmatic
   Ornithine [cytosol] + Putrescine [periplasm] <-> Ornithine [periplasm] + Putrescine [cytosol]

249. Ornithine diffusion extracellular to periplasm
   Ornithine [extracellular space] <-> Ornithine [periplasm]

250. putrescine excretion (cytosol to extracellular), periplasmatic
   Putrescine [cytosol] -> Putrescine [periplasm]

251. Putrescine-ABC transport, periplasmatic, EC 3.6.3.31
   ATP [cytosol] + Water [cytosol] + Putrescine [periplasm] -> ADP [cytosol] + proton [cytosol] + hydrogenphosphate [cytosol] + Putrescine [cytosol]

252. putrescine transport in via proton symport, periplasmatic
   proton [periplasm] + Putrescine [periplasm] -> proton [cytosol] + Putrescine [cytosol]

253. Putrescine diffusion extracellular to periplasm
   Putrescine [extracellular space] <-> Putrescine [periplasm]

254. L-asparagine diffusion extracellular to periplasm
   L-asparagine [extracellular space] <-> L-asparagine [periplasm]

255. L-asparagine reversible transport via proton symport, periplasmatic
   L-asparagine [periplasm] + proton [periplasm] <-> L-asparagine [cytosol] + proton [cytosol]

256. arsenite diffusion extracellular to periplasm
   arsenite [extracellular space] <-> arsenite [periplasm]

257. arsenite transport via diffusion, periplasmatic
   arsenite [periplasm] <-> arsenite [cytosol]

258. arsenate diffusion extracellular to periplasm
   arsenate [extracellular space] <-> arsenate [periplasm]

259. Arsenate transport via permease, periplasmatic
   arsenate [periplasm] <-> arsenate [cytosol]

260. L-aspartate diffusion extracellular to periplasm
   L-aspartate [extracellular space] <-> L-aspartate [periplasm]

261. L-aspartate transport via ABC system, periplasmatic, EC 3.6.3.21
   L-aspartate [periplasm] + ATP [cytosol] + Water [cytosol] -> ADP [cytosol] + L-aspartate [cytosol] + proton [cytosol] + hydrogenphosphate [cytosol]

262. Aspartate transport via proton symport (2 H) irreversible, periplasmatic
   L-aspartate [periplasm] + 2 proton [periplasm] -> L-aspartate [cytosol] + 2 proton [cytosol]

263. L-asparate transport via proton symport (3 H), periplasmatic
   L-aspartate [periplasm] + 3 proton [periplasm] -> L-aspartate [cytosol] + 3 proton [cytosol]

264. beta-glucuronidase reaction product export atorvastatin-acid, periplasmatic
   atorvastatin-acid [cytosol] -> atorvastatin-acid [periplasm]

265. atorvastatin-acid diffusion extracellular to periplasm
   atorvastatin-acid [extracellular space] <-> atorvastatin-acid [periplasm]

266. atorvastatin-acyl-glucuronide / G2 diffusion extracellular to periplasm
   atorvastatin-acyl-glucuronide / G2 [extracellular space] <-> atorvastatin-acyl-glucuronide / G2 [periplasm]

267. Glucuronate transport in via proton symport atorvastatin-acyl-glucuronide / G2, periplasmatic
   atorvastatin-acyl-glucuronide / G2 [periplasm] + proton [periplasm] -> atorvastatin-acyl-glucuronide / G2 [cytosol] + proton [cytosol]

268. atorvastatin-ether-glucuronide -G1 diffusion extracellular to periplasm
   atorvastatin-ether-glucuronide -G1 [extracellular space] <-> atorvastatin-ether-glucuronide -G1 [periplasm]

269. Glucuronate transport in via proton symport atorvastatin-ether-glucuronide -G1, periplasmatic
   atorvastatin-ether-glucuronide -G1 [periplasm] + proton [periplasm] -> atorvastatin-ether-glucuronide -G1 [cytosol] + proton [cytosol]

270. atorvastatin-lactone-ether-glucuronide / G3 diffusion extracellular to periplasm
   atorvastatin-lactone-ether-glucuronide / G3 [extracellular space] <-> atorvastatin-lactone-ether-glucuronide / G3 [periplasm]

271. Glucuronate transport in via proton symport atorvastatin-lactone-ether-glucuronide / G3, periplasmatic
   atorvastatin-lactone-ether-glucuronide / G3 [periplasm] + proton [periplasm] -> atorvastatin-lactone-ether-glucuronide / G3 [cytosol] + proton [cytosol]

272. beta-glucuronidase reaction product export atorvastatin-lactone, periplasmatic
   atorvastatin-lactone [cytosol] -> atorvastatin-lactone [periplasm]

273. atorvastatin-lactone diffusion extracellular to periplasm
   atorvastatin-lactone [extracellular space] <-> atorvastatin-lactone [periplasm]

274. Bis-(P-Hydroxy-Phenyl)-Pyridyl-2-Methane Glucuronide diffusion extracellular to periplasm
   Bis-(P-Hydroxy-Phenyl)-Pyridyl-2-Methane Glucuronide [extracellular space] <-> Bis-(P-Hydroxy-Phenyl)-Pyridyl-2-Methane Glucuronide [periplasm]

275. Glucuronate transport in via proton symport Bis-(P-Hydroxy-Phenyl)-Pyridyl-2-Methane Glucuronide, periplasmatic
   Bis-(P-Hydroxy-Phenyl)-Pyridyl-2-Methane Glucuronide [periplasm] + proton [periplasm] -> Bis-(P-Hydroxy-Phenyl)-Pyridyl-2-Methane Glucuronide [cytosol] + proton [cytosol]

276. beta-glucuronidase reaction product export (Bis-(P-Hydroxyphenyl)-Pyridyl-2-Methane, periplasmatic
   (Bis-(P-Hydroxyphenyl)-Pyridyl-2-Methane [cytosol] -> (Bis-(P-Hydroxyphenyl)-Pyridyl-2-Methane [periplasm]

277. (Bis-(P-Hydroxyphenyl)-Pyridyl-2-Methane diffusion extracellular to periplasm
   (Bis-(P-Hydroxyphenyl)-Pyridyl-2-Methane [extracellular space] <-> (Bis-(P-Hydroxyphenyl)-Pyridyl-2-Methane [periplasm]

278. beta-glucuronidase reaction product export BILR 355, periplasmatic
   BILR 355 [cytosol] -> BILR 355 [periplasm]

279. BILR 355 diffusion extracellular to periplasm
   BILR 355 [extracellular space] <-> BILR 355 [periplasm]

280. BILR M10 diffusion extracellular to periplasm
   BILR M10 [extracellular space] <-> BILR M10 [periplasm]

281. Glucuronate transport in via proton symport BILR M10, periplasmatic
   BILR M10 [periplasm] + proton [periplasm] -> BILR M10 [cytosol] + proton [cytosol]

282. BILR M12 diffusion extracellular to periplasm
   BILR M12 [extracellular space] <-> BILR M12 [periplasm]

283. Glucuronate transport in via proton symport BILR M12, periplasmatic
   BILR M12 [periplasm] + proton [periplasm] -> BILR M12 [cytosol] + proton [cytosol]

284. beta-glucuronidase reaction product export BILR M14, periplasmatic
   BILR M14 [cytosol] -> BILR M14 [periplasm]

285. BILR M14 diffusion extracellular to periplasm
   BILR M14 [extracellular space] <-> BILR M14 [periplasm]

286. BILR M15 diffusion extracellular to periplasm
   BILR M15 [extracellular space] <-> BILR M15 [periplasm]

287. Glucuronate transport in via proton symport BILR M15, periplasmatic
   BILR M15 [periplasm] + proton [periplasm] -> BILR M15 [cytosol] + proton [cytosol]

288. BILR M16 diffusion extracellular to periplasm
   BILR M16 [extracellular space] <-> BILR M16 [periplasm]

289. Glucuronate transport in via proton symport BILR M16, periplasmatic
   BILR M16 [periplasm] + proton [periplasm] -> BILR M16 [cytosol] + proton [cytosol]

290. beta-glucuronidase reaction product export BILR M7, periplasmatic
   BILR M7 [cytosol] -> BILR M7 [periplasm]

291. BILR M7 diffusion extracellular to periplasm
   BILR M7 [extracellular space] <-> BILR M7 [periplasm]

292. Bosentan Glucuronide diffusion extracellular to periplasm
   Bosentan Glucuronide [extracellular space] <-> Bosentan Glucuronide [periplasm]

293. Glucuronate transport in via proton symport Bosentan Glucuronide, periplasmatic
   Bosentan Glucuronide [periplasm] + proton [periplasm] -> Bosentan Glucuronide [cytosol] + proton [cytosol]

294. beta-glucuronidase reaction product export Bosentan, periplasmatic
   Bosentan [cytosol] -> Bosentan [periplasm]

295. Bosentan diffusion extracellular to periplasm
   Bosentan [extracellular space] <-> Bosentan [periplasm]

296. Biotin diffusion extracellular to periplasm
   Biotin [extracellular space] <-> Biotin [periplasm]

297. Biotin uptake via permease (reversible), periplasmatic
   Biotin [periplasm] <-> Biotin [cytosol]

298. butanesulfonate diffusion extracellular to periplasm
   butanesulfonate [extracellular space] <-> butanesulfonate [periplasm]

299. butanesulfonate transport via ABC system, periplasmatic
   ATP [cytosol] + butanesulfonate [periplasm] + Water [cytosol] -> ADP [cytosol] + butanesulfonate [cytosol] + proton [cytosol] + hydrogenphosphate [cytosol]

300. Benzamide transport via proton symport, periplasm
   Benzamide [periplasm] + proton [periplasm] <-> Benzamide [cytosol] + proton [cytosol]

301. Benzoic Acid Glucuronide diffusion extracellular to periplasm
   Benzoic Acid Glucuronide [extracellular space] <-> Benzoic Acid Glucuronide [periplasm]

302. Glucuronate transport in via proton symport Benzoic Acid Glucuronide, periplasmatic
   Benzoic Acid Glucuronide [periplasm] + proton [periplasm] -> Benzoic Acid Glucuronide [cytosol] + proton [cytosol]

303. beta-glucuronidase reaction product export Benzoate, periplasmatic
   benzoate [cytosol] -> benzoate [periplasm]

304. benzoate diffusion extracellular to periplasm
   benzoate [extracellular space] <-> benzoate [periplasm]

305. chenodeoxycholate diffusion extracellular to periplasm
   chenodeoxycholate [extracellular space] <-> chenodeoxycholate [periplasm]

306. Bile acid transport, chenodeoxycholate, periplasmatic
   chenodeoxycholate [periplasm] + proton [periplasm] <-> chenodeoxycholate [cytosol] + proton [cytosol]

307. calcium(2+) diffusion extracellular to periplasm, EC 3.6.3.8
   calcium(2+) [extracellular space] <-> calcium(2+) [periplasm]

308. Calcium transport via proton antiport, irreversible, periplasmatic
   calcium(2+) [periplasm] + proton [cytosol] -> calcium(2+) [cytosol] + proton [periplasm]

309. S-carboxy ibuprofen glucuronide diffusion extracellular to periplasm
   S-carboxy ibuprofen glucuronide [extracellular space] <-> S-carboxy ibuprofen glucuronide [periplasm]

310. Glucuronate transport in via proton symport (in),S-carboxy ibuprofen glucuronide, periplasmatic
   S-carboxy ibuprofen glucuronide [periplasm] + proton [periplasm] -> S-carboxy ibuprofen glucuronide [cytosol] + proton [cytosol]

311. beta-glucuronidase reaction product export,S-carboxy ibuprofen, periplasmatic
   S-carboxy ibuprofen [cytosol] -> S-carboxy ibuprofen [periplasm]

312. S-carboxy ibuprofen diffusion extracellular to periplasm
   S-carboxy ibuprofen [extracellular space] <-> S-carboxy ibuprofen [periplasm]

313. Cob(I)alamin diffusion extracellular to periplasm
   Cob(I)alamin [extracellular space] <-> Cob(I)alamin [periplasm]

314. Cob(1)alamin transport via ABC system, periplasmatic, EC 3.6.3.33
   ATP [cytosol] + Cob(I)alamin [periplasm] + Water [cytosol] -> ADP [cytosol] + Cob(I)alamin [cytosol] + proton [cytosol] + hydrogenphosphate [cytosol]

315. Cobalamin secretion, periplasmatic
   Cob(I)alamin [cytosol] -> Cob(I)alamin [periplasm]

316. Cob(II)alamin diffusion extracellular to periplasm
   Cob(II)alamin [extracellular space] <-> Cob(II)alamin [periplasm]

317. Cob(II)alamin transport via ABC system, periplasmatic
   ATP [cytosol] + Cob(II)alamin [periplasm] + Water [cytosol] -> ADP [cytosol] + Cob(II)alamin [cytosol] + proton [cytosol] + hydrogenphosphate [cytosol]

318. Carbamazepine Glucuronide diffusion extracellular to periplasm
   Carbamazepine Glucuronide [extracellular space] <-> Carbamazepine Glucuronide [periplasm]

319. Glucuronate transport in via proton symport Carbamazepine Glucuronide, periplasmatic
   Carbamazepine Glucuronide [periplasm] + proton [periplasm] -> Carbamazepine Glucuronide [cytosol] + proton [cytosol]

320. beta-glucuronidase reaction product export Carbamazepine, periplasmatic
   Carbamazepine [cytosol] -> Carbamazepine [periplasm]

321. Carbamazepine diffusion extracellular to periplasm
   Carbamazepine [extracellular space] <-> Carbamazepine [periplasm]

322. cadmium transport out via ABC system, periplasmatic
   ATP [cytosol] + Cadmium [cytosol] + Water [cytosol] -> ADP [cytosol] + Cadmium [periplasm] + proton [cytosol] + hydrogenphosphate [cytosol]

323. Cadmium diffusion extracellular to periplasm
   Cadmium [extracellular space] <-> Cadmium [periplasm]

324. CD6168 Glucuronide diffusion extracellular to periplasm
   CD6168 Glucuronide [extracellular space] <-> CD6168 Glucuronide [periplasm]

325. Glucuronate transport in via proton symport CD6168 Glucuronide, periplasmatic
   CD6168 Glucuronide [periplasm] + proton [periplasm] -> CD6168 Glucuronide [cytosol] + proton [cytosol]

326. beta-glucuronidase reaction product export CD6168, periplasmatic
   CD6168 [cytosol] -> CD6168 [periplasm]

327. CD6168 diffusion extracellular to periplasm
   CD6168 [extracellular space] <-> CD6168 [periplasm]

328. cellobiose diffusion extracellular to periplasm
   cellobiose [extracellular space] <-> cellobiose [periplasm]

329. cellobiose transport via PEPPyr PTS, periplasmatic
   cellobiose [periplasm] + Phosphoenolpyruvate [cytosol] -> 6-Phospho-beta-D-glucosyl-(1,4)-D-glucose [cytosol] + Pyruvate [cytosol]

330. L-cysteinylglycine diffusion extracellular to periplasm
   L-cysteinylglycine [extracellular space] <-> L-cysteinylglycine [periplasm]

331. L-cysteinylglycine transport via ABC system, periplasmatic
   ATP [cytosol] + L-cysteinylglycine [periplasm] + Water [cytosol] -> ADP [cytosol] + L-cysteinylglycine [cytosol] + proton [cytosol] + hydrogenphosphate [cytosol]

332. Chloramphenicol 3-Glucuronide diffusion extracellular to periplasm
   Chloramphenicol 3-Glucuronide [extracellular space] <-> Chloramphenicol 3-Glucuronide [periplasm]

333. Glucuronate transport in via proton symport Chloramphenicol 3-Glucuronide, periplasmatic
   Chloramphenicol 3-Glucuronide [periplasm] + proton [periplasm] -> Chloramphenicol 3-Glucuronide [cytosol] + proton [cytosol]

334. beta-glucuronidase reaction product export Chloramphenicol, periplasmatic
   Chloramphenicol [cytosol] -> Chloramphenicol [periplasm]

335. Chloramphenicol diffusion extracellular to periplasm
   Chloramphenicol [extracellular space] <-> Chloramphenicol [periplasm]

336. Cholate diffusion extracellular to periplasm
   Cholate [extracellular space] <-> Cholate [periplasm]

337. Bile acid transport, cholate, periplasmatic
   Cholate [periplasm] + proton [periplasm] <-> Cholate [cytosol] + proton [cytosol]

338. Choline diffusion extracellular to periplasm
   Choline [extracellular space] <-> Choline [periplasm]

339. choline transport via proton symport, reversible, periplasmatic
   Choline [periplasm] + proton [periplasm] <-> Choline [cytosol] + proton [cytosol]

340. Citrate diffusion extracellular to periplasm
   Citrate [extracellular space] <-> Citrate [periplasm]

341. Citrate transport via succinate antiport, periplasmatic
   Citrate [periplasm] + Succinate [cytosol] <-> Citrate [cytosol] + Succinate [periplasm]

342. succinate transport via proton symport (2 H), periplasmatic
   2 proton [periplasm] + Succinate [periplasm] -> 2 proton [cytosol] + Succinate [cytosol]

343. Succinate transport via diffusion, periplasmatic
   Succinate [cytosol] <-> Succinate [periplasm]

344. Succintate transport via proton symport (3 H), periplasmatic
   3 proton [periplasm] + Succinate [periplasm] -> 3 proton [cytosol] + Succinate [cytosol]

345. Succinate diffusion extracellular to periplasm
   Succinate [extracellular space] <-> Succinate [periplasm]

346. iron (III) dicitrate transport via ABC system, periplasmatic
   ATP [cytosol] + 2 Citrate [periplasm] + Fe3+ [periplasm] + Water [cytosol] -> ADP [cytosol] + 2 Citrate [cytosol] + Fe3+ [cytosol] + proton [cytosol] + hydrogenphosphate [cytosol]

347. Carboxycelecoxib Glucuronide diffusion extracellular to periplasm
   Carboxycelecoxib Glucuronide [extracellular space] <-> Carboxycelecoxib Glucuronide [periplasm]

348. Glucuronate transport in via proton symport Carboxycelecoxib Glucuronide, periplasmatic
   Carboxycelecoxib Glucuronide [periplasm] + proton [periplasm] -> Carboxycelecoxib Glucuronide [cytosol] + proton [cytosol]

349. beta-glucuronidase reaction product export Carboxycelecoxib, periplasmatic
   Carboxycelecoxib [cytosol] -> Carboxycelecoxib [periplasm]

350. Carboxycelecoxib diffusion extracellular to periplasm
   Carboxycelecoxib [extracellular space] <-> Carboxycelecoxib [periplasm]

351. Celecoxib Glucuronide diffusion extracellular to periplasm
   Celecoxib Glucuronide [extracellular space] <-> Celecoxib Glucuronide [periplasm]

352. Glucuronate transport in via proton symport Celecoxib Glucuronide, periplasmatic
   Celecoxib Glucuronide [periplasm] + proton [periplasm] -> Celecoxib Glucuronide [cytosol] + proton [cytosol]

353. beta-glucuronidase reaction product export Celecoxib, periplasmatic
   Celecoxib [cytosol] -> Celecoxib [periplasm]

354. Celecoxib diffusion extracellular to periplasm
   Celecoxib [extracellular space] <-> Celecoxib [periplasm]

355. beta-glucuronidase reaction product export Clopidogrel Carboxylic Acid, periplasmatic
   Clopidogrel Carboxylic Acid [cytosol] -> Clopidogrel Carboxylic Acid [periplasm]

356. Clopidogrel Carboxylic Acid diffusion extracellular to periplasm
   Clopidogrel Carboxylic Acid [extracellular space] <-> Clopidogrel Carboxylic Acid [periplasm]

357. Clopidogrel Acyl-Beta-D-Glucuronide diffusion extracellular to periplasm
   Clopidogrel Acyl-Beta-D-Glucuronide [extracellular space] <-> Clopidogrel Acyl-Beta-D-Glucuronide [periplasm]

358. Glucuronate transport in via proton symport Clopidogrel Acyl-Beta-D-Glucuronide, periplasmatic
   Clopidogrel Acyl-Beta-D-Glucuronide [periplasm] + proton [periplasm] -> Clopidogrel Acyl-Beta-D-Glucuronide [cytosol] + proton [cytosol]

359. Chloride diffusion extracellular to periplasm
   Chloride [extracellular space] <-> Chloride [periplasm]

360. Major Facilitator(MFS) TCDB:2.A.1.14.6, periplasmatic
   Chloride [periplasm] <-> Chloride [cytosol]

361. carbon dioxide diffusion extracellular to periplasm
   Carbon dioxide [extracellular space] <-> Carbon dioxide [periplasm]

362. CO2 Transporter via Diffusion, periplasmatic
   Carbon dioxide [periplasm] <-> Carbon dioxide [cytosol]

363. Co2+ diffusion extracellular to periplasm
   Co2+ [extracellular space] <-> Co2+ [periplasm]

364. cobalt transport in/out via permease (no H+), periplasmatic
   Co2+ [cytosol] <-> Co2+ [periplasm]

365. L-Carnitine diffusion extracellular to periplasm
   L-Carnitine [extracellular space] <-> L-Carnitine [periplasm]

366. Carnitine/butyrobetaine antiporter, periplasmatic
   L-Carnitine [periplasm] + gamma-butyrobetaine [cytosol] <-> L-Carnitine [cytosol] + gamma-butyrobetaine [periplasm]

367. gamma-butyrobetaine diffusion extracellular to periplasm
   gamma-butyrobetaine [extracellular space] <-> gamma-butyrobetaine [periplasm]

368. beta-glucuronidase reaction product export cerivastatin-M1, periplasmatic
   cerivastatin-M1 [cytosol] -> cerivastatin-M1 [periplasm]

369. cerivastatin-M1 diffusion extracellular to periplasm
   cerivastatin-M1 [extracellular space] <-> cerivastatin-M1 [periplasm]

370. beta-glucuronidase reaction product export cerivastatin-M23, periplasmatic
   cerivastatin-M23 [cytosol] -> cerivastatin-M23 [periplasm]

371. cerivastatin-M23 diffusion extracellular to periplasm
   cerivastatin-M23 [extracellular space] <-> cerivastatin-M23 [periplasm]

372. cytosine diffusion extracellular to periplasm
   cytosine [extracellular space] <-> cytosine [periplasm]

373. cytosine transport in via proton symport, periplasmatic
   cytosine [periplasm] + proton [periplasm] -> cytosine [cytosol] + proton [cytosol]

374. crotonobetaine diffusion extracellular to periplasm
   crotonobetaine [extracellular space] <-> crotonobetaine [periplasm]

375. Crotonobetaine transport, periplasmatic
   crotonobetaine [cytosol] -> crotonobetaine [periplasm]

376. Cu2+ diffusion extracellular to periplasm
   Cu2+ [extracellular space] <-> Cu2+ [periplasm]

377. Copper transport via ABC system, periplasmatic
   ATP [cytosol] + Cu2+ [periplasm] + Water [cytosol] -> ADP [cytosol] + Cu2+ [cytosol] + proton [cytosol] + hydrogenphosphate [cytosol]

378. Copper export via ATPase, periplasmatic
   ATP [cytosol] + Cu2+ [cytosol] + Water [cytosol] -> ADP [cytosol] + Cu2+ [periplasm] + proton [cytosol] + hydrogenphosphate [cytosol]

379. cerivastatin-M1-glucuronide diffusion extracellular to periplasm
   cerivastatin-M1-glucuronide [extracellular space] <-> cerivastatin-M1-glucuronide [periplasm]

380. Glucuronate transport in via proton symport cerivastatin-M1-glucuronide, periplasmatic
   cerivastatin-M1-glucuronide [periplasm] + proton [periplasm] -> cerivastatin-M1-glucuronide [cytosol] + proton [cytosol]

381. cerivastatin-M23-glucuronide diffusion extracellular to periplasm
   cerivastatin-M23-glucuronide [extracellular space] <-> cerivastatin-M23-glucuronide [periplasm]

382. Glucuronate transport in via proton symport cerivastatin-M23-glucuronide, periplasmatic
   cerivastatin-M23-glucuronide [periplasm] + proton [periplasm] -> cerivastatin-M23-glucuronide [cytosol] + proton [cytosol]

383. Cyanate diffusion extracellular to periplasm
   Cyanate [extracellular space] <-> Cyanate [periplasm]

384. Cyanate transport via proton symport, periplasmatic
   Cyanate [periplasm] + proton [periplasm] -> Cyanate [cytosol] + proton [cytosol]

385. Cytidine diffusion extracellular to periplasm
   Cytidine [extracellular space] <-> Cytidine [periplasm]

386. cytidine transport in via proton symport, periplasmatic
   Cytidine [periplasm] + proton [periplasm] -> Cytidine [cytosol] + proton [cytosol]

387. Cytidine Transport in via Sodium Symport, periplasmatic
   Cytidine [periplasm] + Sodium [periplasm] -> Cytidine [cytosol] + Sodium [cytosol]

388. Clonazepam diffusion extracellular to periplasm
   Clonazepam [extracellular space] <-> Clonazepam [periplasm]

389. Deaminated Amiodarone Glucuronide (M14) diffusion extracellular to periplasm
   Deaminated Amiodarone Glucuronide (M14) [extracellular space] <-> Deaminated Amiodarone Glucuronide (M14) [periplasm]

390. Glucuronate transport in via proton symport Deaminated Amiodarone Glucuronide (M14), periplasmatic
   Deaminated Amiodarone Glucuronide (M14) [periplasm] + proton [periplasm] -> Deaminated Amiodarone Glucuronide (M14) [cytosol] + proton [cytosol]

391. beta-glucuronidase reaction product export Deaminated Amiodarone (M5), periplasmatic
   Deaminated Amiodarone (M5) [cytosol] -> Deaminated Amiodarone (M5) [periplasm]

392. Deaminated Amiodarone (M5) diffusion extracellular to periplasm
   Deaminated Amiodarone (M5) [extracellular space] <-> Deaminated Amiodarone (M5) [periplasm]

393. 2-deoxyadenosine diffusion extracellular to periplasm
   2-deoxyadenosine [extracellular space] <-> 2-deoxyadenosine [periplasm]

394. deoxyadenosine transport in via proton symport reversible, periplasmatic
   2-deoxyadenosine [periplasm] + proton [periplasm] <-> 2-deoxyadenosine [cytosol] + proton [cytosol]

395. Diclofenac Acyl Glucuronide diffusion extracellular to periplasm
   Diclofenac Acyl Glucuronide [extracellular space] <-> Diclofenac Acyl Glucuronide [periplasm]

396. Glucuronate transport in via proton symport Diclofenac Acyl Glucuronide, periplasmatic
   Diclofenac Acyl Glucuronide [periplasm] + proton [periplasm] -> Diclofenac Acyl Glucuronide [cytosol] + proton [cytosol]

397. beta-glucuronidase reaction product export Diclofenac, periplasmatic
   Diclofenac [cytosol] -> Diclofenac [periplasm]

398. Diclofenac diffusion extracellular to periplasm
   Diclofenac [extracellular space] <-> Diclofenac [periplasm]

399. Deoxycytidine diffusion extracellular to periplasm
   Deoxycytidine [extracellular space] <-> Deoxycytidine [periplasm]

400. deoxycytidine transport in via proton symport reversible, periplasmatic
   Deoxycytidine [periplasm] + proton [periplasm] <-> Deoxycytidine [cytosol] + proton [cytosol]

401. Di-N-Desethylamiodarone Glucuronide Conjugate (DDEA_Glc)  diffusion extracellular to periplasm
   Di-N-Desethylamiodarone Glucuronide Conjugate (DDEA_Glc) [extracellular space] <-> Di-N-Desethylamiodarone Glucuronide Conjugate (DDEA_Glc) [periplasm]

402. Glucuronate transport in via proton symport Di-N-Desethylamiodarone Glucuronide Conjugate (DDEA_Glc), periplasmatic
   Di-N-Desethylamiodarone Glucuronide Conjugate (DDEA_Glc) [periplasm] + proton [periplasm] -> Di-N-Desethylamiodarone Glucuronide Conjugate (DDEA_Glc) [cytosol] + proton [cytosol]

403. beta-glucuronidase reaction product export Di-N-Desethylamiodarone (DDEA), periplasmatic
   Di-N-Desethylamiodarone (DDEA) [cytosol] -> Di-N-Desethylamiodarone (DDEA) [periplasm]

404. Di-N-Desethylamiodarone (DDEA)  diffusion extracellular to periplasm
   Di-N-Desethylamiodarone (DDEA) [extracellular space] <-> Di-N-Desethylamiodarone (DDEA) [periplasm]

405. Desmethylastemozole Glucuronide diffusion extracellular to periplasm
   Desmethylastemozole Glucuronide [extracellular space] <-> Desmethylastemozole Glucuronide [periplasm]

406. Glucuronate transport in via proton symport Desmethylastemozole Glucuronide, periplasmatic
   Desmethylastemozole Glucuronide [periplasm] + proton [periplasm] -> Desmethylastemozole Glucuronide [cytosol] + proton [cytosol]

407. beta-glucuronidase reaction product export Desmethylastemizole, periplasmatic
   Desmethylastemizole [cytosol] -> Desmethylastemizole [periplasm]

408. Desmethylastemizole diffusion extracellular to periplasm
   Desmethylastemizole [extracellular space] <-> Desmethylastemizole [periplasm]

409. Gemcitabine diffusion extracellular to periplasm
   Gemcitabine [extracellular space] <-> Gemcitabine [periplasm]

410. Cytidine Deaminase (Gemcitabine), periplasmatic
   Gemcitabine + Water + proton -> 2,2-Difluorodeoxyuridine + Ammonium  (periplasm)

411. 2,2-Difluorodeoxyuridine diffusion extracellular to periplasm
   2,2-Difluorodeoxyuridine [extracellular space] <-> 2,2-Difluorodeoxyuridine [periplasm]

412. Deoxyguanosine diffusion extracellular to periplasm
   Deoxyguanosine [extracellular space] <-> Deoxyguanosine [periplasm]

413. deoxyguanosine transport in via proton symport, periplasmatic
   Deoxyguanosine [periplasm] + proton [periplasm] -> Deoxyguanosine [cytosol] + proton [cytosol]

414. 5,6-Dihydro-5-fluorouracil diffusion extracellular to periplasm
   5,6-Dihydro-5-fluorouracil [extracellular space] <-> 5,6-Dihydro-5-fluorouracil [periplasm]

415. 5,6-Dihydro 5-Fluoro Uracil Transport via Faciliated Diffusion, periplasmatic
   5,6-Dihydro-5-fluorouracil [periplasm] <-> 5,6-Dihydro-5-fluorouracil [cytosol]

416. 2,3-dihydroxicinnamic acid diffusion extracellular to periplasm
   2,3-dihydroxicinnamic acid [extracellular space] <-> 2,3-dihydroxicinnamic acid [periplasm]

417. 2,3-dihydroxicinnamic acid transport in via proton symport reversible, periplasmatic
   2,3-dihydroxicinnamic acid [periplasm] + proton [periplasm] <-> 2,3-dihydroxicinnamic acid [cytosol] + proton [cytosol]

418. 3-(2,3-Dihydroxyphenyl)propanoate diffusion extracellular to periplasm
   3-(2,3-Dihydroxyphenyl)propanoate [extracellular space] <-> 3-(2,3-Dihydroxyphenyl)propanoate [periplasm]

419. 3-(2,3-Dihydroxyphenyl)propanoate transport in via proton symport reversible, periplasmatic
   3-(2,3-Dihydroxyphenyl)propanoate [periplasm] + proton [periplasm] <-> 3-(2,3-Dihydroxyphenyl)propanoate [cytosol] + proton [cytosol]

420. Digoxin 16-Glucuronide diffusion extracellular to periplasm
   Digoxin 16-Glucuronide [extracellular space] <-> Digoxin 16-Glucuronide [periplasm]

421. Glucuronate transport in via proton symport Digoxin 16-Glucuronide, periplasmatic
   Digoxin 16-Glucuronide [periplasm] + proton [periplasm] -> Digoxin 16-Glucuronide [cytosol] + proton [cytosol]

422. beta-glucuronidase reaction product export Digoxin, periplasmatic
   Digoxin [cytosol] -> Digoxin [periplasm]

423. Digoxin diffusion extracellular to periplasm
   Digoxin [extracellular space] <-> Digoxin [periplasm]

424. Deoxyinosine diffusion extracellular to periplasm
   Deoxyinosine [extracellular space] <-> Deoxyinosine [periplasm]

425. deoxyinosine transport in via proton symport, periplasmatic
   Deoxyinosine [periplasm] + proton [periplasm] -> Deoxyinosine [cytosol] + proton [cytosol]

426. Deleobuvir Glucuronide diffusion extracellular to periplasm
   Deleobuvir Glucuronide [extracellular space] <-> Deleobuvir Glucuronide [periplasm]

427. Glucuronate transport in via proton symport Deleobuvir Glucuronide, periplasmatic
   Deleobuvir Glucuronide [periplasm] + proton [periplasm] -> Deleobuvir Glucuronide [cytosol] + proton [cytosol]

428. beta-glucuronidase reaction product export Deleobuvir, periplasmatic
   Deleobuvir [cytosol] -> Deleobuvir [periplasm]

429. Deleobuvir diffusion extracellular to periplasm
   Deleobuvir [extracellular space] <-> Deleobuvir [periplasm]

430. Dimethylamine diffusion extracellular to periplasm
   Dimethylamine [extracellular space] <-> Dimethylamine [periplasm]

431. Dimethylamine transport via proton symport, reversible, periplasmatic
   Dimethylamine [periplasm] + proton [periplasm] <-> Dimethylamine [cytosol] + proton [cytosol]

432. Dimethyl sulfoxide diffusion extracellular to periplasm
   Dimethyl sulfoxide [extracellular space] <-> Dimethyl sulfoxide [periplasm]

433. Dimethyl sulfide diffusion extracellular to periplasm
   Dimethyl sulfide [extracellular space] <-> Dimethyl sulfide [periplasm]

434. beta-glucuronidase reaction product export 5-O-Desmethyl Donepezil, periplasmatic
   5-O-Desmethyl Donepezil [cytosol] -> 5-O-Desmethyl Donepezil [periplasm]

435. 5-O-Desmethyl Donepezil diffusion extracellular to periplasm
   5-O-Desmethyl Donepezil [extracellular space] <-> 5-O-Desmethyl Donepezil [periplasm]

436. beta-glucuronidase reaction product export 6-O-Desmethyldonepezil, periplasmatic
   6-O-Desmethyldonepezil [cytosol] -> 6-O-Desmethyldonepezil [periplasm]

437. 6-O-Desmethyldonepezil diffusion extracellular to periplasm
   6-O-Desmethyldonepezil [extracellular space] <-> 6-O-Desmethyldonepezil [periplasm]

438. Donepezil Metabolite M11 diffusion extracellular to periplasm
   Donepezil Metabolite M11 [extracellular space] <-> Donepezil Metabolite M11 [periplasm]

439. Glucuronate transport in via proton symport Donepezil Metabolite M11, periplasmatic
   Donepezil Metabolite M11 [periplasm] + proton [periplasm] -> Donepezil Metabolite M11 [cytosol] + proton [cytosol]

440. Donepezil Metabolite M12 diffusion extracellular to periplasm
   Donepezil Metabolite M12 [extracellular space] <-> Donepezil Metabolite M12 [periplasm]

441. Glucuronate transport in via proton symport Donepezil Metabolite M12, periplasmatic
   Donepezil Metabolite M12 [periplasm] + proton [periplasm] -> Donepezil Metabolite M12 [cytosol] + proton [cytosol]

442. Donepezil Metabolite M13 diffusion extracellular to periplasm
   Donepezil Metabolite M13 [extracellular space] <-> Donepezil Metabolite M13 [periplasm]

443. Glucuronate transport in via proton symport Donepezil Metabolite M13, periplasmatic
   Donepezil Metabolite M13 [periplasm] + proton [periplasm] -> Donepezil Metabolite M13 [cytosol] + proton [cytosol]

444. Donepezil Metabolite M14 diffusion extracellular to periplasm
   Donepezil Metabolite M14 [extracellular space] <-> Donepezil Metabolite M14 [periplasm]

445. Glucuronate transport in via proton symport Donepezil Metabolite M14, periplasmatic
   Donepezil Metabolite M14 [periplasm] + proton [periplasm] -> Donepezil Metabolite M14 [cytosol] + proton [cytosol]

446. beta-glucuronidase reaction product export Donepezil Metabolite M9, periplasmatic
   Donepezil Metabolite M9 [cytosol] -> Donepezil Metabolite M9 [periplasm]

447. Donepezil Metabolite M9 diffusion extracellular to periplasm
   Donepezil Metabolite M9 [extracellular space] <-> Donepezil Metabolite M9 [periplasm]

448. Etravarine Dihydroxylated Glucuronide diffusion extracellular to periplasm
   Etravarine Dihydroxylated Glucuronide [extracellular space] <-> Etravarine Dihydroxylated Glucuronide [periplasm]

449. Glucuronate transport in via proton symport Etravarine Dihydroxylated Glucuronide, periplasmatic
   Etravarine Dihydroxylated Glucuronide [periplasm] + proton [periplasm] -> Etravarine Dihydroxylated Glucuronide [cytosol] + proton [cytosol]

Subsystem: Transport, periplasmatic